model_delbrueckii (saranicolesousa/S4WC): Glyoxylate and dicarboxylate metabolism
Organism: an organism or community that the file does not name
4 reactions and 5 genes.
The model file names no subsystems; reactions are grouped by the subsystem or pathway that their identifiers have in BiGG, VMH, KEGG or MetaCyc, so a group may be only a fragment of its pathway.

1. hydrogen-peroxide:hydrogen-peroxide oxidoreductase (1.11.1.6|1.11.1.21)
   2 hydrogen peroxide → 2 H2O + dioxygen  (cytosol)
   Genes: CCE91449

2. hydrogen-peroxide:hydrogen-peroxide oxidoreductase (1.11.1.6|1.11.1.21)
   2 hydrogen peroxide → 2 H2O + dioxygen  (peroxisome)
   Genes: CCE91449

3. formate:NAD+ oxidoreductase (1.2.1.2|1.17.1.9)
   formate + NAD(1-) → CO2 + NADH(2-)  (cytosol)
   Genes: CCE90952 or CCE91791

4. isocitrate glyoxylate-lyase (succinate-forming) (4.1.3.1)
   isocitric acid → glyoxylate + succinate(2-)  (cytosol)
   Genes: CCE94056 or CCE91021

Genes: CCE91449, CCE90952, CCE91791, CCE94056, CCE91021